output (mishakula-group/BioEMMA_article): enterobacterial common antigen biosynthesis
Organism: an organism or community that the file does not name
4 reactions and 3 genes.

reaction | equation | compartment | EC | gene rule | PMID
UDP-N-acetyl-beta-D-mannosaminouronate:lipopolysaccharide N-acetyl-beta-D-mannosaminouronoyltransferase | LPS + UDP-N-acetyl-beta-D-mannosaminouronate → UDP + N-Acetyl-beta-D-mannosaminouronosyl-1,4-lipopolysaccharide | cytosol | 2.4.1.180 | BJKHBEAE_03070 | -
UDP-N-acetyl-D-glucosamine:undecaprenyl-phosphate N-acetyl-D-glucosamine phosphotransferase | UDP-N-acetylglucosamine + Undecaprenylphosphate ⇌ UMP + Undecaprenyl diphospho N-acetyl-glucosamine | cytosol | 2.7.8.33 | BJKHBEAE_03059 | -
UDP-N-acetyl-D-mannosaminuronic acid transferase | UDP-N-acetyl-D-mannosaminouronate + Undecaprenyl diphospho N-acetyl-glucosamine ⇌ UDP + Undecaprenyl-diphospho-N-acetylglucosamine-N-acetylmannosaminuronate | cytosol | 2.4.1.180 | BJKHBEAE_03070 | -
dTDP-N-4-acetamido-4,6-dideoxy-D-galactose transferase | dTDP-4-acetamido-4,6-dideoxy-D-galactose + Undecaprenyl-diphospho-N-acetylglucosamine-N-acetylmannosaminuronate ⇌ dTDP + Undecaprenyl-diphospho N-acetylglucosamine-N-acetylmannosaminuronate-N-acetamido-4,6-dideoxy-D-galactose | cytosol | 2.4.1.325 | BJKHBEAE_03068 | -

Genes: BJKHBEAE_03070, BJKHBEAE_03068, BJKHBEAE_03059